Tepidimicrobiaceae_MAG_01_testmultiplegenomes (TheMEMOLab/SalmonMicrobialGenomeAtlas_SMGA): Reactions with no subsystem (part 1 of 2)
Organism: an organism or community that the file does not name
162 reactions and 163 genes.

1. NADH hydrogen peroxide oxidoreductase (R_rxn00066), EC 1.11.1.1
   H+ + NADH + Hydrogen peroxide => 2 H2O + NAD+  (cytosol)
   Genes: Tepidimicrobiaceae_MAG_01__testmultiplegenomes.RAST.CDS.1600 or Tepidimicrobiaceae_MAG_01__testmultiplegenomes.RAST.CDS.1601

2. Adenosine 3 5 bisphosphate 3 phosphohydrolase (R_rxn00137), EC 3.1.3.7
   H2O + Adenosine 3',5'-bisphosphate => Phosphate + AMP  (cytosol)
   Genes: unknown gene

3. D glucose 6 phosphate aldose ketose isomerase (R_rxn00558), EC 5.3.1.9
   D-Glucose 6-phosphate <=> D-Fructose 6-phosphate  (cytosol)
   Genes: Tepidimicrobiaceae_MAG_01__testmultiplegenomes.RAST.CDS.1859 or Tepidimicrobiaceae_MAG_01__testmultiplegenomes.RAST.CDS.1323

4. Cystathionine L homocysteine lyase deaminating (R_rxn00950), EC 4.4.1.8
   H2O + L-Cystathionine => Ammonium + L-Homocysteine + Pyruvate  (cytosol)
   Genes: Tepidimicrobiaceae_MAG_01__testmultiplegenomes.RAST.CDS.208

5. CTP pyruvate 2 O phosphotransferase (R_rxn00411), EC 2.7.1.40
   Pyruvate + CTP => H+ + Phosphoenolpyruvate + CDP  (cytosol)
   Genes: Tepidimicrobiaceae_MAG_01__testmultiplegenomes.RAST.CDS.1565

6. UTP pyruvate 2 O phosphotransferase (R_rxn00460), EC 2.7.1.40
   UTP + Pyruvate => H+ + UDP + Phosphoenolpyruvate  (cytosol)
   Genes: Tepidimicrobiaceae_MAG_01__testmultiplegenomes.RAST.CDS.1565

7. 3 deoxy D manno octulosonate D arabinose lyase pyruvate forming (R_rxn01151), EC 4.1.2.23
   Pyruvate + D Arabinose => 3-Deoxy-D-manno-2-octulosonate  (cytosol)
   Genes: unknown gene

8. Dihydrolipoamide NAD plus oxidoreductase (R_rxn01241), EC 1.8.1.4
   NAD+ + Dihydrolipoamide <=> H+ + NADH + Lipoamide  (cytosol)
   Genes: Tepidimicrobiaceae_MAG_01__testmultiplegenomes.RAST.CDS.1210

9. O Succinylbenzoyl CoA 1 4 dihydroxy 2 naphthoate lyase (R_rxn02898), EC 4.1.3.36
   O-Succinylbenzoyl-CoA => CoA + 1,4-Dihydroxy-2-naphthoate  (cytosol)
   Genes: unknown gene

10. 4a hydroxytetrahydrobiopterin hydro lyase (R_rxn03236), EC 4.2.1.96
   Tetrahydrobiopterin-4a-carbinolamine <=> H2O + 6,7-Dihydrobiopterin  (cytosol)
   Genes: Tepidimicrobiaceae_MAG_01__testmultiplegenomes.RAST.CDS.1804

11. ATP L selenomethione S adenosyltransferase (R_rxn03264), EC 2.5.1.6
   ATP + H2O + Selenomethionine => H+ + Phosphate + Diphosphate + Se-Adenosylselenomethionine  (cytosol)
   Genes: Tepidimicrobiaceae_MAG_01__testmultiplegenomes.RAST.CDS.1507

12. Undecaprenyl diphospho N acetylmuramoyl N acetylglucosamine (R_rxn03406), EC 6.3.1.2
   ATP + Ammonium + Undecaprenyl-diphospho-N-acetylmuramoyl-(N-acetylglucosamine)-L-alanyl-D-glutamyl-L-lysyl-D-alanyl-D-alanine => H+ + ADP + Phosphate + Undecaprenyl-diphospho-N-acetylmuramoyl-(N-acetylglucosamine)-L-alanyl-D-glutaminyl-L-lysyl-D-alanyl-D-alanine  (cytosol)
   Genes: Tepidimicrobiaceae_MAG_01__testmultiplegenomes.RAST.CDS.1125

13. Undecaprenyl diphospho N acetylmuramoyl N acetylglucosamine (R_rxn03409), EC 6.3.1.2
   ATP + Ammonium + Undecaprenyl-diphospho-N-acetylmuramoyl-(N-acetylglucosamine)-L-ala-D-glu-meso-2,6-diaminopimeloyl-D-ala-D-ala => H+ + ADP + Phosphate + Undecaprenyl-diphospho-N-acetylmuramoyl-(N-acetylglucosamine)-L-alanyl-D-glutaminyl-meso-2,6-diaminopimeloyl-D-alanyl-D-alanine  (cytosol)
   Genes: Tepidimicrobiaceae_MAG_01__testmultiplegenomes.RAST.CDS.1125

14. R05613 (R_rxn03892), EC 2.5.1.-, 2.5.1.33
   Isopentenyl diphosphate + All trans Pentaprenyl diphosphate => H+ + Diphosphate + All trans Hexaprenyl diphosphate  (cytosol)
   Genes: Tepidimicrobiaceae_MAG_01__testmultiplegenomes.RAST.CDS.1037

15. R05612 (R_rxn03891), EC 2.5.1.-, 2.5.1.30
   Isopentenyl diphosphate + All trans Hexaprenyl diphosphate => H+ + Diphosphate + All-trans-Heptaprenyl diphosphate  (cytosol)
   Genes: Tepidimicrobiaceae_MAG_01__testmultiplegenomes.RAST.CDS.1037

16. R05611 (R_rxn12008), EC 2.5.1.-
   Isopentenyl diphosphate + All-trans-Heptaprenyl diphosphate => H+ + Diphosphate + All-trans-Octaprenyl diphosphate  (cytosol)
   Genes: unknown gene

17. R06063 (R_rxn04132)
   H2O + 5-Hydroxyisourate => H+ + CO2 + alltn_R  (cytosol)
   Genes: unknown gene

18. R06064 (R_rxn04133)
   H2O + 5-Hydroxyisourate => H+ + CO2 + Allantoin  (cytosol)
   Genes: unknown gene

19. Allantoin amidohydrolase (R_rxn01748), EC 3.5.2.5
   H2O + Allantoin <=> Allantoate  (cytosol)
   Genes: Tepidimicrobiaceae_MAG_01__testmultiplegenomes.RAST.CDS.232

20. menaquinone biosynthesis protein related (R_rxn04675), EC 2.5.1.64, 4.1.1.71, 4.1.3.-
   H+ + 2-Oxoglutarate + Isochorismate => CO2 + Pyruvate + 2-Succinyl-6-hydroxy-2,4-cyclohexadiene-1-carboxylate  (cytosol)
   Genes: unknown gene

21. 2C methyl D erythritol 2 4 cyclodiphosphate dehydratase (R_rxn05293)
   H+ + NADH + 2-C-methyl-D-erythritol 2,4-cyclodiphosphate => H2O + NAD+ + 1-hydroxy-2-methyl-2-(E)-butenyl 4-diphosphate  (cytosol)
   Genes: unknown gene

22. 4 methyl 3 hydroxy hexanoyl ACP hydro lyase (R_rxn05361), EC 4.2.1.0
   4-methyl-3-hydroxy-hexanoyl-ACP <=> H2O + 4mthex2eACP  (cytosol)
   Genes: Tepidimicrobiaceae_MAG_01__testmultiplegenomes.RAST.CDS.390

23. 10 methyl 3 hydroxy dodecanoyl ACP hydro lyase (R_rxn05373), EC 4.2.1.0
   10m3hddcaACP <=> H2O + 10mtddec2eACP  (cytosol)
   Genes: Tepidimicrobiaceae_MAG_01__testmultiplegenomes.RAST.CDS.390

24. 14 methyl 3 hydroxy hexa decanoyl ACP hydro lyase (R_rxn05381), EC 4.2.1.0
   14m3hpalmACP <=> H2O + 14mtpalm2eACP  (cytosol)
   Genes: Tepidimicrobiaceae_MAG_01__testmultiplegenomes.RAST.CDS.390

25. 5 methyl 3 hydroxy hexanoyl ACP hydro lyase (R_rxn05386), EC 4.2.1.0
   5m3hhexACP <=> H2O + 5mthex2eACP  (cytosol)
   Genes: Tepidimicrobiaceae_MAG_01__testmultiplegenomes.RAST.CDS.390

26. 7 methyl 3 hydroxy octanoyl ACP hydro lyase (R_rxn05390), EC 4.2.1.0
   7m3hocACP <=> H2O + 7mtoct2eACP  (cytosol)
   Genes: Tepidimicrobiaceae_MAG_01__testmultiplegenomes.RAST.CDS.390

27. 11 methyl 3 hydroxy dodecanoyl ACP hydro lyase (R_rxn05398), EC 4.2.1.0
   11m3hddcaACP <=> H2O + 11mtddec2eACP  (cytosol)
   Genes: Tepidimicrobiaceae_MAG_01__testmultiplegenomes.RAST.CDS.390

28. 15 methyl 3 hydroxy hexa decanoyl ACP hydro lyase (R_rxn05406), EC 4.2.1.0
   15m3hpalmACP <=> H2O + 15mtpalm2eACP  (cytosol)
   Genes: Tepidimicrobiaceae_MAG_01__testmultiplegenomes.RAST.CDS.390

29. Acyl carrier protein acetyltransferase (R_rxn05457)
   CoA + Myristoyl-ACP (n-C14:0ACP) <=> ACP + Tetradecanoyl-CoA (n-C14:0CoA)  (cytosol)
   Genes: Tepidimicrobiaceae_MAG_01__testmultiplegenomes.RAST.CDS.387

30. stearyl ACP acyl carrier protein transferase (R_rxn05459), EC 2.3.1.3
   H+ + CoA + Octadecanoyl-ACP (n-C18:0ACP) <=> ACP + Stearoyl-CoA (n-C18:0CoA)  (cytosol)
   Genes: Tepidimicrobiaceae_MAG_01__testmultiplegenomes.RAST.CDS.387

31. acyl acyl carrier protein synthetase n C14 1 (R_rxn08015), EC 6.2.1.20
   ATP + ACP + Tetradecenoate (n-C14:1) => 2 H+ + Diphosphate + AMP + Cis-tetradec-7-enoyl-[acyl-carrier protein] (n-C14:1)  (cytosol)
   Genes: Tepidimicrobiaceae_MAG_01__testmultiplegenomes.RAST.CDS.385 or Tepidimicrobiaceae_MAG_01__testmultiplegenomes.RAST.CDS.1944

32. glycerol 3 phosphate acyltransferase C14 1 (R_rxn08548), EC 2.3.1.15
   2 H+ + Glycerol 3-phosphate + Cis-tetradec-7-enoyl-[acyl-carrier protein] (n-C14:1) => ACP + 1-tetradec-7-enoyl-sn-glycerol 3-phosphate  (cytosol)
   Genes: Tepidimicrobiaceae_MAG_01__testmultiplegenomes.RAST.CDS.1944 or Tepidimicrobiaceae_MAG_01__testmultiplegenomes.RAST.CDS.385

33. acyl acyl carrier protein synthetase n C16 1 (R_rxn08017), EC 6.2.1.20
   ATP + ACP + Hexadecenoate (n-C16:1) => 2 H+ + Diphosphate + AMP + Cis-hexadec-9-enoyl-[acyl-carrier protein] (n-C16:1)  (cytosol)
   Genes: Tepidimicrobiaceae_MAG_01__testmultiplegenomes.RAST.CDS.1944 or Tepidimicrobiaceae_MAG_01__testmultiplegenomes.RAST.CDS.385

34. laurate acyl carrier protein ligase (R_rxn08020), EC 6.2.1.20
   ATP + ACP + Dodecanoate (n-C12:0) => H+ + Diphosphate + AMP + Dodecanoyl-ACP (n-C12:0ACP)  (cytosol)
   Genes: Tepidimicrobiaceae_MAG_01__testmultiplegenomes.RAST.CDS.1944 or Tepidimicrobiaceae_MAG_01__testmultiplegenomes.RAST.CDS.385

35. glycerol 3 phosphate acyltransferase C12 0 (R_rxn08546), EC 2.3.1.15
   Glycerol 3-phosphate + Dodecanoyl-ACP (n-C12:0ACP) => ACP + 1-dodecanoyl-sn-glycerol 3-phosphate  (cytosol)
   Genes: Tepidimicrobiaceae_MAG_01__testmultiplegenomes.RAST.CDS.385 or Tepidimicrobiaceae_MAG_01__testmultiplegenomes.RAST.CDS.1944

36. GramNegativeBiomass auto biomass (bio1)
   40.1102 ATP + 35.5403 H2O + 0.00280616 NAD+ + 0.00280616 Fe2+ + 0.00280616 Iron (Fe3+) + 0.00280616 NADP+ + 0.219088 L-Glutamate + 0.219088 L-Glutamine + 0.00280616 CoA + 0.0908319 UTP + 0.00280616 FMN + 0.00280616 FAD + 0.00280616 Pyridoxal 5'-phosphate + 0.127801 L-Methionine + 0.00280616 S-Adenosyl-L-methionine + 0.427934 L-Alanine + 0.135407 GTP + 0.200831 L-Aspartate + 0.50987 Glycine + 0.00280616 UDP-N-acetyl-D-glucosamine + 0.285438 L-Lysine + 0.200831 L-Asparagine + 0.00280616 Reduced glutathione + 0.0841036 CTP + 0.00280616 Riboflavin + 0.246697 L-Arginine + 0.179456 L-Serine + 0.00280616 Thiamine diphosphate + 0.184355 L-Proline + 0.154519 L-Phenylalanine + 0.120677 L-Tyrosine + 0.211073 L-Threonine + 0.0761465 L-Cysteine + 0.00280616 5,6,7,8-Tetrahydrofolate + 0.00280616 10-Formyltetrahydrofolate + 0.00280616 5-Methyltetrahydrofolate + 0.00280616 Biotin + 0.0212149 DATP + 0.00280616 Putrescine + 0.0792636 L-Histidine + 0.00280616 Adenosylcobalamin + 0.0108318 DGTP + 0.00280616 Spermidine + 0.0212149 DTTP + 0.0108318 DCTP + 0.00280616 Siroheme + 0.0250106 Undecaprenyl diphosphate + 0.00280616 Protoheme + 0.00280616 Manganese + 0.00280616 Zinc + 0.375389 L-Leucine + 0.352233 L-Valine + 0.241799 L-Isoleucine + 0.00280616 Potassium + 0.00280616 ACP + 0.00280616 Calcium + 0.00280616 Copper + 0.00280616 Sulfate + 0.0472019 L-Tryptophan + 0.0311453 Phosphatidylglycerol (dioctadecanoyl, n-C18:0) + 0.0311453 Cardiolipin (tetraoctadecanoyl, n-C18:0) + 0.00280616 Chloride + 0.00280616 Co2+ + 0.00280616 2-Demethylmenaquinone 8 + 0.0250106 Core oligosaccharide lipid A + 0.00280616 Ubiquinone-8 + 0.00280616 Menaquinone 8 + 0.00280616 Magnesium + 0.0311453 Phosphatidylethanolamine (dioctadecanoyl, n-C18:0) + 0.0250106 PGP + proteinsynth + dnarep + rnatrans => 40 H+ + 40 ADP + 39.9972 Phosphate + Biomass: total + 0.484611 Diphosphate + 0.00280616 5,6-Dimethylbenzimidazole + 0.00280616 Cobinamide + 0.00280616 Apoprotein + 0.0250106 PGPm1  (cytosol)

37. Peptidoglycan subunit synthesis (R_rxn10199)
   Undecaprenyl-diphospho-N-acetylmuramoyl-(N-acetylglucosamine)-L-ala-D-glu-meso-2,6-diaminopimeloyl-D-ala-D-ala + PGPm1 <=> Undecaprenyl diphosphate + PGP  (cytosol)
   Genes: Tepidimicrobiaceae_MAG_01__testmultiplegenomes.RAST.CDS.995 or Tepidimicrobiaceae_MAG_01__testmultiplegenomes.RAST.CDS.133

38. 3 Oxooctodecanoyl ACP malonyl acyl carrier protein C acyltransferase decarboxylating (R_rxn05460), EC 2.3.1.0
   Palmitoyl-ACP (n-C16:0ACP) + Malonyl-[acyl-carrier protein] => CO2 + ACP + 3ooctdecACP  (cytosol)
   Genes: Tepidimicrobiaceae_MAG_01__testmultiplegenomes.RAST.CDS.384

39. 3 Hydroxyoctodecanoyl ACP NADP plus oxidoreductase (R_rxn05461), EC 1.1.1.0
   H+ + NADPH + 3ooctdecACP <=> NADP+ + 3hoctdecACP  (cytosol)
   Genes: Tepidimicrobiaceae_MAG_01__testmultiplegenomes.RAST.CDS.386

40. trans Octodec 2 enoyl ACP hydro lyase (R_rxn05462), EC 4.2.1.0
   3hoctdecACP <=> H2O + Trans-octadec-2-enoyl-[acyl-carrier protein]  (cytosol)
   Genes: Tepidimicrobiaceae_MAG_01__testmultiplegenomes.RAST.CDS.390

41. 3 hydroxyacyl acyl carrier protein dehydratase n C18 0 (R_rxn07979), EC 4.2.1.61
   (R)-3-Hydroxyoctadecanoyl-[acyl-carrier protein] <=> H2O + Trans-octadec-2-enoyl-[acyl-carrier protein]  (cytosol)
   Genes: Tepidimicrobiaceae_MAG_01__testmultiplegenomes.RAST.CDS.390

42. enoyl acyl carrier protein reductase NADH n C18 0 (R_rxn08396), EC 1.3.1.9
   H+ + NADH + Trans-octadec-2-enoyl-[acyl-carrier protein] <=> NAD+ + Octadecanoyl-ACP (n-C18:0ACP)  (cytosol)
   Genes: Tepidimicrobiaceae_MAG_01__testmultiplegenomes.RAST.CDS.388

43. 3 hydroxyacyl acyl carrier protein dehydratase n C12 1 (R_rxn07976), EC 4.2.1.61
   (R)-3-hydroxy-cis-dodec-5-enoyl-[acyl-carrier protein] <=> H2O + Trans-3-cis-5-dodecenoyl-[acyl-carrier protein]  (cytosol)
   Genes: Tepidimicrobiaceae_MAG_01__testmultiplegenomes.RAST.CDS.390

44. 3 hydroxyacyl acyl carrier protein dehydratase n C14 1 (R_rxn07977), EC 4.2.1.61
   (R)-3-hydroxy-cis-myristol-7-eoyl-[acyl-carrier protein] <=> H2O + Trans-3-cis-7-myristoleoyl-[acyl-carrier protein]  (cytosol)
   Genes: Tepidimicrobiaceae_MAG_01__testmultiplegenomes.RAST.CDS.390

45. N Acetyl D glucosamineanhydrousN Acetylmuramyl tripeptide amidase periplasm (R_rxn08073)
   H2O + N-Acetyl-D-glucosamine(anhydrous)N-Acetylmuramyl-tripeptide <=> L-alanine-D-glutamate-meso-2,6-diaminoheptanedioate + N-Acetyl-D-glucosamine(anhydrous)N-Acetylmuramic acid  (cytosol)
   Genes: Tepidimicrobiaceae_MAG_01__testmultiplegenomes.RAST.CDS.1795 or Tepidimicrobiaceae_MAG_01__testmultiplegenomes.RAST.CDS.1263 or Tepidimicrobiaceae_MAG_01__testmultiplegenomes.RAST.CDS.1203

46. anhydrous N Acetylmuramyl tripeptide amidase (R_rxn08123)
   H2O + 1,6-anhydrous-N-Acetylmuramyl-tripeptide <=> L-alanine-D-glutamate-meso-2,6-diaminoheptanedioate + 1,6-anhydrous-N-Acetylmuramate  (cytosol)
   Genes: Tepidimicrobiaceae_MAG_01__testmultiplegenomes.RAST.CDS.1795 or Tepidimicrobiaceae_MAG_01__testmultiplegenomes.RAST.CDS.1263 or Tepidimicrobiaceae_MAG_01__testmultiplegenomes.RAST.CDS.1203

47. anhydrous N Acetylmuramyl tetrapeptide amidase (R_rxn08124)
   H2O + 1,6-anhydrous-N-Acetylmuramyl-tetrapeptide <=> 1,6-anhydrous-N-Acetylmuramate + L-alanine-D-glutamate-meso-2,6-diaminoheptanedioate-D-alanine  (cytosol)
   Genes: Tepidimicrobiaceae_MAG_01__testmultiplegenomes.RAST.CDS.1203 or Tepidimicrobiaceae_MAG_01__testmultiplegenomes.RAST.CDS.1263 or Tepidimicrobiaceae_MAG_01__testmultiplegenomes.RAST.CDS.1795

48. 1 tetradecanoyl sn glycerol 3 phosphate O acyltransferase n C14 0 (R_rxn08084), EC 2.3.1.51
   H+ + Myristoyl-ACP (n-C14:0ACP) + 1-tetradecanoyl-sn-glycerol 3-phosphate => ACP + 1,2-ditetradecanoyl-sn-glycerol 3-phosphate  (cytosol)
   Genes: Tepidimicrobiaceae_MAG_01__testmultiplegenomes.RAST.CDS.1426

49. CDP diacylglycerol synthetase n C14 0 (R_rxn08307), EC 2.7.7.41
   CTP + 1,2-ditetradecanoyl-sn-glycerol 3-phosphate => H+ + Diphosphate + CDP-1,2-ditetradecanoylglycerol  (cytosol)
   Genes: Tepidimicrobiaceae_MAG_01__testmultiplegenomes.RAST.CDS.1883

50. Phosphatidylglycerol synthase n C14 0 (R_rxn09109), EC 2.7.8.5
   Glycerol 3-phosphate + CDP-1,2-ditetradecanoylglycerol <=> CMP + Phosphatidylglycerophosphate (ditetradecanoyl, n-C14:0)  (cytosol)
   Genes: Tepidimicrobiaceae_MAG_01__testmultiplegenomes.RAST.CDS.1682 or Tepidimicrobiaceae_MAG_01__testmultiplegenomes.RAST.CDS.1399

51. 1 octadec 7 enoyl sn glycerol 3 phosphate O acyltransferase n C18 1 (R_rxn08089), EC 2.3.1.51
   H+ + Cis-octadec-11-enoyl-[acyl-carrier protein] (n-C18:1) + 1-octadec-11-enoyl-sn-glycerol 3-phosphate => ACP + 1,2-dioctadec-11-enoyl-sn-glycerol 3-phosphate  (cytosol)
   Genes: Tepidimicrobiaceae_MAG_01__testmultiplegenomes.RAST.CDS.1426

52. diacylglycerol kinase n C18 1 (R_rxn08300), EC 2.7.1.107
   ATP + 1,2-Diacyl-sn-glycerol (dioctadec-11-enoyl, n-C18:1) <=> ADP + 1,2-dioctadec-11-enoyl-sn-glycerol 3-phosphate  (cytosol)
   Genes: Tepidimicrobiaceae_MAG_01__testmultiplegenomes.RAST.CDS.106

53. CDP diacylglycerol synthetase n C18 1 (R_rxn08312), EC 2.7.7.41
   CTP + 1,2-dioctadec-11-enoyl-sn-glycerol 3-phosphate => H+ + Diphosphate + CDP-1,2-dioctadec-11-enoylglycerol  (cytosol)
   Genes: Tepidimicrobiaceae_MAG_01__testmultiplegenomes.RAST.CDS.1883

54. Phosphatidylglycerol synthase n C18 1 (R_rxn09114), EC 2.7.8.5
   Glycerol 3-phosphate + CDP-1,2-dioctadec-11-enoylglycerol <=> CMP + Phosphatidylglycerophosphate (dioctadec-11-enoyl, n-C18:1)  (cytosol)
   Genes: Tepidimicrobiaceae_MAG_01__testmultiplegenomes.RAST.CDS.1682 or Tepidimicrobiaceae_MAG_01__testmultiplegenomes.RAST.CDS.1399

55. diacylglycerol kinase n C12 0 (R_rxn08294), EC 2.7.1.107
   ATP + 1,2-Diacyl-sn-glycerol (didodecanoyl, n-C12:0) => ADP + 1,2-didodecanoyl-sn-glycerol 3-phosphate  (cytosol)
   Genes: Tepidimicrobiaceae_MAG_01__testmultiplegenomes.RAST.CDS.106

56. CDP diacylglycerol synthetase n C12 0 (R_rxn08306), EC 2.7.7.41
   CTP + 1,2-didodecanoyl-sn-glycerol 3-phosphate => H+ + Diphosphate + CDP-1,2-didodecanoylglycerol  (cytosol)
   Genes: Tepidimicrobiaceae_MAG_01__testmultiplegenomes.RAST.CDS.1883

57. Phosphatidylglycerol synthase n C12 0 (R_rxn09108), EC 2.7.8.5
   Glycerol 3-phosphate + CDP-1,2-didodecanoylglycerol <=> CMP + Phosphatidylglycerophosphate (didodecanoyl, n-C12:0)  (cytosol)
   Genes: Tepidimicrobiaceae_MAG_01__testmultiplegenomes.RAST.CDS.1399 or Tepidimicrobiaceae_MAG_01__testmultiplegenomes.RAST.CDS.1682

58. diacylglycerol kinase n C14 0 (R_rxn08295), EC 2.7.1.107
   ATP + 1,2-Diacyl-sn-glycerol (ditetradecanoyl, n-C14:0) => ADP + 1,2-ditetradecanoyl-sn-glycerol 3-phosphate  (cytosol)
   Genes: Tepidimicrobiaceae_MAG_01__testmultiplegenomes.RAST.CDS.106

59. diacylglycerol kinase n C14 1 (R_rxn08296), EC 2.7.1.107
   ATP + 1,2-Diacyl-sn-glycerol (ditetradec-7-enoyl, n-C14:1) => ADP + 1,2-ditetradec-7-enoyl-sn-glycerol 3-phosphate  (cytosol)
   Genes: Tepidimicrobiaceae_MAG_01__testmultiplegenomes.RAST.CDS.106

60. CDP diacylglycerol synthetase n C14 1 (R_rxn08308), EC 2.7.7.41
   CTP + 1,2-ditetradec-7-enoyl-sn-glycerol 3-phosphate => H+ + Diphosphate + CDP-1,2-ditetradec-7-enoylglycerol  (cytosol)
   Genes: Tepidimicrobiaceae_MAG_01__testmultiplegenomes.RAST.CDS.1883

61. Phosphatidylglycerol synthase n C14 1 (R_rxn09110), EC 2.7.8.5
   Glycerol 3-phosphate + CDP-1,2-ditetradec-7-enoylglycerol <=> CMP + Phosphatidylglycerophosphate (ditetradec-7-enoyl, n-C14:1)  (cytosol)
   Genes: Tepidimicrobiaceae_MAG_01__testmultiplegenomes.RAST.CDS.1682 or Tepidimicrobiaceae_MAG_01__testmultiplegenomes.RAST.CDS.1399

62. diacylglycerol kinase n C16 0 (R_rxn08297), EC 2.7.1.107
   ATP + 1,2-Diacyl-sn-glycerol (dihexadecanoyl, n-C16:0) => ADP + 1,2-dihexadecanoyl-sn-glycerol 3-phosphate  (cytosol)
   Genes: Tepidimicrobiaceae_MAG_01__testmultiplegenomes.RAST.CDS.106

63. CDP diacylglycerol synthetase n C16 0 (R_rxn08309), EC 2.7.7.41
   CTP + 1,2-dihexadecanoyl-sn-glycerol 3-phosphate => H+ + Diphosphate + CDP-1,2-dihexadecanoylglycerol  (cytosol)
   Genes: Tepidimicrobiaceae_MAG_01__testmultiplegenomes.RAST.CDS.1883

64. Phosphatidylglycerol synthase n C16 0 (R_rxn09111), EC 2.7.8.5
   Glycerol 3-phosphate + CDP-1,2-dihexadecanoylglycerol <=> CMP + Phosphatidylglycerophosphate (dihexadecanoyl, n-C16:0)  (cytosol)
   Genes: Tepidimicrobiaceae_MAG_01__testmultiplegenomes.RAST.CDS.1399 or Tepidimicrobiaceae_MAG_01__testmultiplegenomes.RAST.CDS.1682

65. diacylglycerol kinase n C16 1 (R_rxn08298), EC 2.7.1.107
   ATP + 1,2-Diacyl-sn-glycerol (dihexadec-9-enoyl, n-C16:1) => ADP + 1,2-dihexadec-9-enoyl-sn-glycerol 3-phosphate  (cytosol)
   Genes: Tepidimicrobiaceae_MAG_01__testmultiplegenomes.RAST.CDS.106

66. CDP diacylglycerol synthetase n C16 1 (R_rxn08310), EC 2.7.7.41
   CTP + 1,2-dihexadec-9-enoyl-sn-glycerol 3-phosphate => H+ + Diphosphate + CDP-1,2-dihexadec-9-enoylglycerol  (cytosol)
   Genes: Tepidimicrobiaceae_MAG_01__testmultiplegenomes.RAST.CDS.1883

67. Phosphatidylglycerol synthase n C16 1 (R_rxn09112), EC 2.7.8.5
   Glycerol 3-phosphate + CDP-1,2-dihexadec-9-enoylglycerol <=> CMP + Phosphatidylglycerophosphate (dihexadec-9-enoyl, n-C16:1)  (cytosol)
   Genes: Tepidimicrobiaceae_MAG_01__testmultiplegenomes.RAST.CDS.1399 or Tepidimicrobiaceae_MAG_01__testmultiplegenomes.RAST.CDS.1682

68. diacylglycerol kinase n C18 0 (R_rxn08299), EC 2.7.1.107
   ATP + 1,2-Diacyl-sn-glycerol (dioctadecanoyl, n-C18:0) => ADP + 1,2-dioctadecanoyl-sn-glycerol 3-phosphate  (cytosol)
   Genes: Tepidimicrobiaceae_MAG_01__testmultiplegenomes.RAST.CDS.106

69. cardiolipin hydrolase periplasm n C18 0 (R_rxn08224)
   1,2-dioctadecanoyl-sn-glycerol 3-phosphate + Phosphatidylglycerol (dioctadecanoyl, n-C18:0) => H2O + Cardiolipin (tetraoctadecanoyl, n-C18:0)  (cytosol)
   Genes: unknown gene

70. cardiolipin synthase periplasmic n C18 0 (R_rxn08231)
   Cardiolipin (tetraoctadecanoyl, n-C18:0) + Glycerol => 2 Phosphatidylglycerol (dioctadecanoyl, n-C18:0)  (cytosol)
   Genes: unknown gene

71. stearoyl cardiolipin synthase (R_rxn10336)
   2 Phosphatidylglycerol (dioctadecanoyl, n-C18:0) => Cardiolipin (tetraoctadecanoyl, n-C18:0) + Glycerol  (cytosol)
   Genes: unknown gene

72. CDP diacylglycerol synthetase n C18 0 (R_rxn08311), EC 2.7.7.41
   CTP + 1,2-dioctadecanoyl-sn-glycerol 3-phosphate => H+ + Diphosphate + CDP-1,2-dioctadecanoylglycerol  (cytosol)
   Genes: Tepidimicrobiaceae_MAG_01__testmultiplegenomes.RAST.CDS.1883

73. Phosphatidylglycerol synthase n C18 0 (R_rxn09113), EC 2.7.8.5
   Glycerol 3-phosphate + CDP-1,2-dioctadecanoylglycerol <=> CMP + Phosphatidylglycerophosphate (dioctadecanoyl, n-C18:0)  (cytosol)
   Genes: Tepidimicrobiaceae_MAG_01__testmultiplegenomes.RAST.CDS.1682 or Tepidimicrobiaceae_MAG_01__testmultiplegenomes.RAST.CDS.1399

74. phosphatidylglycerol phosphate phosphatase periplasm n C18 0 (R_rxn09106), EC 3.1.3.27
   H2O + Phosphatidylglycerophosphate (dioctadecanoyl, n-C18:0) => H+ + Phosphate + Phosphatidylglycerol (dioctadecanoyl, n-C18:0)  (cytosol)
   Genes: unknown gene

75. Phosphatidylserine syntase n C18 0 (R_rxn09210), EC 2.7.8.8
   L-Serine + CDP-1,2-dioctadecanoylglycerol => 2 H+ + CMP + Phosphatidylserine (dioctadecanoyl, n-C18:0)  (cytosol)
   Genes: unknown gene

76. Phosphatidylserine decarboxylase n C18 0 (R_rxn09202), EC 4.1.1.65
   2 H+ + Phosphatidylserine (dioctadecanoyl, n-C18:0) => CO2 + Phosphatidylethanolamine (dioctadecanoyl, n-C18:0)  (cytosol)
   Genes: unknown gene

77. enterobactin FeIII binding spontaneous (R_rxn08502)
   Enterochelin + Iron (Fe3+) => Fe-enterobactin  (extracellular space)
   Genes: unknown gene

78. fumarate reductase (R_rxn08528), EC 1.3.99.1
   Fumarate + 2-Demethylmenaquinol 8 => Succinate + 2-Demethylmenaquinone 8  (cytosol)
   Genes: unknown gene

79. glycerol 3 phosphate acyltransferase C16 0 (R_rxn08549), EC 2.3.1.15
   2 H+ + Glycerol 3-phosphate + Palmitoyl-ACP (n-C16:0ACP) => ACP + 1-hexadecanoyl-sn-glycerol 3-phosphate  (cytosol)
   Genes: Tepidimicrobiaceae_MAG_01__testmultiplegenomes.RAST.CDS.385 or Tepidimicrobiaceae_MAG_01__testmultiplegenomes.RAST.CDS.1944

80. LPS heptose kinase I LPS core synthesis (R_rxn08708)
   ATP + Heptosyl-heptosyl-kdo2-lipidA => 4 H+ + ADP + Phospho-heptosyl-heptosyl-kdo2-lipidA  (cytosol)
   Genes: unknown gene

81. heptosyltransferase III LPS core synthesis (R_rxn08712)
   ADP-L-glycero-D-manno-heptose + Phospho-heptosyl-heptosyl-kdo2-lipidA => ADP + Heptosyl-phospho-heptosyl-heptosyl-kdo2-lipidA  (cytosol)
   Genes: unknown gene

82. LPS heptose kinase II LPS core synthesis (R_rxn08709)
   ATP + Heptosyl-phospho-heptosyl-heptosyl-kdo2-lipidA => H+ + ADP + Phospho-heptosyl-phospho-heptosyl-heptosyl-kdo2-lipidA  (cytosol)
   Genes: unknown gene

83. 3 deoxy D manno octulosonic acid transferase III LPS core biosynthesis (R_rxn08954)
   CMP-3-deoxy-D-manno-octulosonate + Phospho-heptosyl-phospho-heptosyl-heptosyl-kdo2-lipidA => H+ + CMP + Kdo-phospho-heptosyl-phospho-heptosyl-heptosyl-kdo2-lipidA  (cytosol)
   Genes: unknown gene

84. rhamnosyltransferase I LPS core biosynthesis (R_rxn09225)
   4 H+ + DTDP-L-rhamnose + Kdo-phospho-heptosyl-phospho-heptosyl-heptosyl-kdo2-lipidA => DTDP + Inner core oligosaccharide lipid A (E coli)  (cytosol)
   Genes: unknown gene

85. glucosyltransferase I LPS core synthesis (R_rxn08618)
   UDPglucose + Inner core oligosaccharide lipid A (E coli) => 4 H+ + UDP + Glucosyl-inner core oligosaccharide lipid A  (cytosol)
   Genes: unknown gene

86. galactosyltransferase I LPS core synthesis (R_rxn08583)
   UDPglucose + Glucosyl-inner core oligosaccharide lipid A => UDP + Galactosyl-glucosyl-inner core oligosaccharide lipid A  (cytosol)
   Genes: unknown gene

87. glucosyltransferase II LPS core synthesis (R_rxn08619)
   UDPglucose + Galactosyl-glucosyl-inner core oligosaccharide lipid A => UDP + Glucosyl-galactosyl-glucosyl-inner core oligosaccharide lipid A  (cytosol)
   Genes: unknown gene

88. glucosyltransferase III LPS core synthesis (R_rxn08620)
   UDPglucose + Glucosyl-galactosyl-glucosyl-inner core oligosaccharide lipid A => UDP + Glucosyl-glucosyl-galactosyl-glucosyl-inner core oligosaccharide lipid A  (cytosol)
   Genes: unknown gene

89. heptosyltransferase IV LPS core synthesis (R_rxn08713)
   ADP-L-glycero-D-manno-heptose + Glucosyl-glucosyl-galactosyl-glucosyl-inner core oligosaccharide lipid A => ADP + Core oligosaccharide lipid A  (cytosol)
   Genes: unknown gene

90. lactate oxidation (R_rxn08792), EC 1.1.2.3
   L-Lactate + Ubiquinone-8 => Pyruvate + Ubiquinol-8  (cytosol)
   Genes: Tepidimicrobiaceae_MAG_01__testmultiplegenomes.RAST.CDS.1582

91. L Lactate dehydrogenase menaquinone (R_rxn08793), EC 1.1.2.3
   L-Lactate + Menaquinone 8 => Pyruvate + Menaquinol 8  (cytosol)
   Genes: Tepidimicrobiaceae_MAG_01__testmultiplegenomes.RAST.CDS.1582

92. murein D D carboxypeptidase murein5px4p periplasm (R_rxn08890), EC 3.4.16.4
   H2O + Two disacharide linked murein units, pentapeptide crosslinked tetrapeptide (A2pm->D-ala) (middle of chain) <=> D-Alanine + Two disacharide linked murein units, tetrapeptide corsslinked tetrapeptide (A2pm->D-ala) (middle of chain)  (cytosol)
   Genes: Tepidimicrobiaceae_MAG_01__testmultiplegenomes.RAST.CDS.1926 or Tepidimicrobiaceae_MAG_01__testmultiplegenomes.RAST.CDS.27 or Tepidimicrobiaceae_MAG_01__testmultiplegenomes.RAST.CDS.1440 or Tepidimicrobiaceae_MAG_01__testmultiplegenomes.RAST.CDS.1446 or Tepidimicrobiaceae_MAG_01__testmultiplegenomes.RAST.CDS.973

93. murein D D carboxypeptidase murein5p4p periplasm (R_rxn08893), EC 3.4.16.4
   H2O + Two linked disacharide pentapeptide and tetrapeptide murein units (uncrosslinked, middle of chain) <=> D-Alanine + Two linked disacharide tetrapeptide murein units (uncrosslinked, middle of chain)  (cytosol)
   Genes: Tepidimicrobiaceae_MAG_01__testmultiplegenomes.RAST.CDS.973 or Tepidimicrobiaceae_MAG_01__testmultiplegenomes.RAST.CDS.1446 or Tepidimicrobiaceae_MAG_01__testmultiplegenomes.RAST.CDS.27 or Tepidimicrobiaceae_MAG_01__testmultiplegenomes.RAST.CDS.1926 or Tepidimicrobiaceae_MAG_01__testmultiplegenomes.RAST.CDS.1440